Path2Models BMID000000142373: Toluene degradation
Organism: Zymomonas mobilis subsp. mobilis ATCC 29191
3 reactions and 3 genes.
The model assigns no subsystems; reactions are grouped by the KEGG pathway of their KEGG reaction, so a group may be only a fragment of its pathway. Arrows are two-way because the pipeline did not curate directions.

reaction | equation | compartment | EC | gene rule | PMID
dienelactone hydrolase | H2O + 3-Chloro-2-methyldienelactone ⇌ H(+) + 3-chloro-2-methyl-maleylacetate | intracellular | 3.1.1.45 | ZZ6_0006 or ZZ6_1195 | -
dienelactone hydrolase | H2O + 2-chloro-5-methyl-dienelactone ⇌ H(+) + 2-chloro-5-methyl-maleylacetate | intracellular | 3.1.1.-, 3.1.1.45 | ZZ6_0006 or ZZ6_1195 | -
Toluene,NADPH:oxogen oxidoreductase (3-hydroxylating) | H2O + 3-phenylphenol + NADP(+) ⇌ H(+) + dioxygen + NADPH + toluene | intracellular | 1.14.13.- | ZZ6_1046 | -